Organism: Bos taurus
Category: Metabolic

Reactions
1. NADH + Dihydroxyacetone phosphate + Hydrogen Ion => NAD + Glycerol 3-phosphate; enzyme: Glycerol-3-phosphate dehydrogenase [NAD(+)], cytoplasmic (GPD1)
2. Eicosanoyl-CoA + Glycerol 3-phosphate => Coenzyme A + LPA(20:0/0:0); enzyme: Dihydroxyacetone phosphate acyltransferase (GNPAT)
3. Transport: LPA(20:0/0:0) [Mitochondrial Outer Membrane] => LPA(20:0/0:0) [Endoplasmic Reticulum Membrane]
4. LPA(20:0/0:0) + Pentadecanoyl-CoA => Coenzyme A + PA(20:0/15:0); enzyme: 1-acyl-sn-glycerol-3-phosphate acyltransferase alpha (AGPAT1)
5. Water + PA(20:0/15:0) => DG(20:0/15:0/0:0) + Phosphate; enzyme: Lipin 1 (LPIN1)
6. Isoheptadecanoyl-CoA + DG(20:0/15:0/0:0) => Coenzyme A + TG(20:0/15:0/i-17:0); enzyme: Diacylglycerol O-acyltransferase 1 (DGAT1)

Linked pathways
Glycolysis via Dihydroxyacetone phosphate

Proteins
Glycerol-3-phosphate dehydrogenase [NAD(+)], cytoplasmic (GPD1, Q5EA88); Dihydroxyacetone phosphate acyltransferase (GNPAT, A4IF87); Lipin 1 (LPIN1, E1BPE8); Diacylglycerol O-acyltransferase 1 (DGAT1, Q8MK44); 1-acyl-sn-glycerol-3-phosphate acyltransferase alpha (AGPAT1, Q95JH2)

Metabolites
Coenzyme A; DG(20:0/15:0/0:0); Dihydroxyacetone phosphate; Eicosanoyl-CoA; Glycerol 3-phosphate; Hydrogen Ion; Isoheptadecanoyl-CoA; LPA(20:0/0:0); NAD; NADH; PA(20:0/15:0); Pentadecanoyl-CoA; Phosphate; TG(20:0/15:0/i-17:0); Water

Summary
A triglyceride (TG, triacylglycerol, TAG, or triacylglyceride) is an ester derived from glycerol and three fatty acids. Triglycerides are the main constituents of body fat in humans and other animals, as well as vegetable fat. They are also present in the blood to enable the bidirectional transference of adipose fat and blood glucose from the liver, and are a major component of human skin oils (Wikipedia). De novo biosynthesis of triglycerides is also known as the phosphatidic acid pathway, and it is mainly associated with the liver and adipose tissue. All membrane-localized enzymes are coloured dark green in the image. First, dihydroxyacetone phosphate (or glycerone phosphate) from glycolysis is used by the cytosolic enzyme glycerol-3-phosphate dehydrogenase [NAD(+)] to synthesize sn-glycerol 3-phosphate. Second, the mitochondrial outer membrane enzyme glycerol-3-phosphate acyltransferase esterifies an acyl-group to the sn-1 position of sn-glycerol 3-phosphate to form 1-acyl-sn-glycerol 3-phosphate (lysophosphatidic acid or LPA). The next three steps are localized to the endoplasmic reticulum membrane. The enzyme 1-acyl-sn-glycerol-3-phosphate acyltransferase converts LPA into phosphatidic acid (1,2-diacyl-sn-glycerol 3-phosphate) by esterifying an acyl-group to the sn-2 position of the glycerol backbone. Next, magnesium-dependent phosphatidate phosphatase catalyzes the conversion of phosphatidic acid into diacylglycerol. Last, the enzyme diacylglycerol O-acyltransferase synthesizes triacylglycerol from diacylglycerol and a fatty acyl-CoA.

Pathway: De Novo Triacylglycerol Biosynthesis TG(20:0/15:0/i-17:0) (SMP0109146, PW110189)